Generated by homology with MetaCyc database (JunGeng/Microbiota-D3): flavin biosynthesis II (archaea)
Organism: Ruminococcaceae bacterium D16
4 reactions and 4 genes.

1. FAD synthetase;FMN adenylyltransferase, EC 2.7.7.2
   ATP + FMN + H+ → FAD + diphosphate  (system)
   Genes: WP_008981121.1
   Rhea 17238; KEGG R00161

2. 3,4-dihydroxy-2-butanone-4-phosphate synthase;3,4-dihydroxy-2-butanone 4-phosphate synthase;3,4 dihydroxy-2-butanone-4-phosphate synthase, EC 4.1.99.12
   D-ribulose 5-phosphate → 1-deoxy-L-glycero-tetrulose 4-phosphate + formate + H+  (system)
   Genes: WP_008980372.1
   Rhea 18458; KEGG R07281

3. 6,7-dimethyl-8-ribityllumazine synthase, EC 2.5.1.78
   5-amino-6-(D-ribitylamino)uracil + 1-deoxy-L-glycero-tetrulose 4-phosphate → 6,7-dimethyl-8-(1-D-ribityl)lumazine + H+ + phosphate + 2 H2O  (system)
   Genes: WP_008980373.1
   Rhea 26152; KEGG R04457

4. riboflavine synthetase;riboflavin synthase;riboflaving synthase, EC 2.5.1.9
   2 6,7-dimethyl-8-(1-D-ribityl)lumazine + H+ → 5-amino-6-(D-ribitylamino)uracil + riboflavin  (system)
   Genes: WP_008980371.1
   Rhea 20773; KEGG R00066

Genes: WP_008981121.1, WP_008980372.1, WP_008980371.1, WP_008980373.1